A KEGG organism pathway
Organism: Rhodococcus opacus B4 (Prokaryotes > Bacteria > Actinomycetota > Rhodococcus)
Genes are placed on KEGG's reference pathway by orthology. The organism may not use every step.

[Reaction sequence 1]
Step 1: D-Glucose 1-phosphate => dTDP-glucose. dTTP + D-Glucose 1-phosphate <=> Diphosphate + dTDP-glucose (R02328, EC 2.7.7.24). Catalysed by glucose-1-phosphate thymidylyltransferase: rmlA (ROP_39600).
Step 2: dTDP-glucose => dTDP-4-oxo-6-deoxy-D-glucose. dTDP-glucose <=> dTDP-4-oxo-6-deoxy-D-glucose + H2O (R06513, EC 4.2.1.46). Catalysed by dTDP-glucose 4,6-dehydratase: rmlB (ROP_39610).
Step 3: dTDP-4-oxo-6-deoxy-D-glucose <=> dTDP-4-dehydro-beta-L-rhamnose (R06514, EC 5.1.3.13). Catalysed by dTDP-4-dehydrorhamnose 3,5-epimerase: ROP_58060, rmlC (ROP_39590).
Step 4: dTDP-4-dehydro-beta-L-rhamnose => dTDP-L-rhamnose. dTDP-L-rhamnose + NADP+ <=> dTDP-4-dehydro-beta-L-rhamnose + NADPH + H+ (R02777, EC 1.1.1.133). Catalysed by dTDP-4-dehydrorhamnose reductase: rmlD (ROP_63690).

[Further reactions]
* dTDP-6-deoxy-beta-L-talose <=> dTDP-L-rhamnose (R10279, EC 5.1.3.25). Catalysed by dTDP-L-rhamnose 4-epimerase: ROP_41730.

This pathway is Polyketide sugar unit biosynthesis - Rhodococcus opacus B4.
KEGG pathway rop00523
Class: Metabolism > Metabolism of terpenoids and polyketides

[Modules complete in this genome]
* dTDP-L-Rha biosynthesis, Glc-1P => dTDP-L-Rha (M00793)
